# 2-Oxocarboxylic acid metabolism - Aquicella lusitana
KEGG pathway alg01210
Organism: Aquicella lusitana (Prokaryotes > Bacteria > other Gammaproteobacteria > Aquicella)
Derived from the reference map by orthology, which does not show that the pathway is active here.
Class: Pathway map

Citrate cycle, first carbon oxidation, oxaloacetate => 2-oxoglutarate (module M00010, complete in this genome):
1. Oxaloacetate + Acetyl-CoA => Citrate. Citrate + CoA <=> Acetyl-CoA + H2O + Oxaloacetate (R00351, EC 2.3.3.1, 2.3.3.5). Catalysed by citrate synthase: gltA (AQULUS_11590); 2-methylcitrate synthase: prpC (AQULUS_09900).
2. Citrate => Isocitrate. Citrate <=> cis-Aconitate + H2O (R01325, EC 4.2.1.3). Catalysed by aconitate hydratase: dmdA (AQULUS_01520), acnA (AQULUS_11780). Then: Isocitrate <=> cis-Aconitate + H2O (R01900, EC 4.2.1.3). Catalysed by aconitate hydratase: dmdA, acnA. Alternatively: Citrate <=> Isocitrate (R01324, EC 4.2.1.3). Catalysed by aconitate hydratase: dmdA, acnA.
3. Isocitrate => 2-Oxoglutarate. Isocitrate + NADP+ <=> Oxalosuccinate + NADPH + H+ (R01899, EC 1.1.1.42). Catalysed by isocitrate dehydrogenase: icd_1 (AQULUS_04860), icd_2 (AQULUS_09070). Then: Oxalosuccinate <=> 2-Oxoglutarate + CO2 (R00268, EC 1.1.1.42). Catalysed by isocitrate dehydrogenase: icd_1, icd_2. Alternatively: Isocitrate + NADP+ <=> 2-Oxoglutarate + CO2 + NADPH + H+ (R00267, EC 1.1.1.42). Catalysed by isocitrate dehydrogenase: icd_1, icd_2.

Further reactions:
* Pyruvate => (S)-2-Acetolactate. (S)-2-Acetolactate + CO2 <=> 2 Pyruvate (R00226, EC 2.2.1.6). Catalysed by acetolactate synthase I/II/III large subunit: ilvB (AQULUS_13910), gcl (AQULUS_23500).
* 2-Oxobutanoate => (S)-2-Aceto-2-hydroxybutanoate. Pyruvate + 2-Oxobutanoate <=> (S)-2-Aceto-2-hydroxybutanoate + CO2 (R08648, EC 2.2.1.6). Catalysed by acetolactate synthase I/II/III large subunit: ilvB, gcl.
* N-Acetylornithine => L-Ornithine. N-Acetylornithine + H2O <=> Acetate + L-Ornithine (R00669, EC 3.5.1.16). Catalysed by acetylornithine deacetylase: argE (AQULUS_04790).
* L-Aspartate => 4-Phospho-L-aspartate. ATP + L-Aspartate <=> ADP + 4-Phospho-L-aspartate (R00480, EC 2.7.2.4). Catalysed by aspartate kinase: AQULUS_07820.
* 4-Phospho-L-aspartate => L-Aspartate 4-semialdehyde. L-Aspartate 4-semialdehyde + Orthophosphate + NADP+ <=> 4-Phospho-L-aspartate + NADPH + H+ (R02291, EC 1.2.1.11). Catalysed by aspartate-semialdehyde dehydrogenase: asd2 (AQULUS_10680).
* Links 2-Oxoglutarate + L-Phenylalanine and L-Glutamate + Phenylpyruvate. L-Phenylalanine + 2-Oxoglutarate <=> Phenylpyruvate + L-Glutamate (R00694, EC 2.6.1.1). Catalysed by aspartate aminotransferase: AQULUS_09940.
* Links 2-Oxoglutarate + L-Tyrosine and L-Glutamate + 3-(4-Hydroxyphenyl)pyruvate. L-Tyrosine + 2-Oxoglutarate <=> 3-(4-Hydroxyphenyl)pyruvate + L-Glutamate (R00734, EC 2.6.1.1). Catalysed by aspartate aminotransferase: AQULUS_09940.
* 2-Oxoglutarate => Succinyl-CoA. 2-Oxoglutarate + CoA + NAD+ <=> Succinyl-CoA + CO2 + NADH + H+ (R08549, EC 1.2.1.105). Catalysed by 2-oxoglutarate dehydrogenase E1 component: sucA (AQULUS_11540); dihydrolipoyl dehydrogenase: lpdA (AQULUS_15060); 2-oxoglutarate dehydrogenase E2 component (dihydrolipoamide succinyltransferase): sucB (AQULUS_11530).
* 2-Oxoadipate => Glutaryl-CoA. 2-Oxoadipate + CoA + NAD+ <=> Glutaryl-CoA + CO2 + NADH + H+ (R01933, EC 1.2.1.-). Catalysed by dihydrolipoyl dehydrogenase: lpdA; 2-oxoglutarate dehydrogenase E2 component (dihydrolipoamide succinyltransferase): sucB.
* Pyruvate => Acetyl-CoA. Pyruvate + CoA + NAD+ <=> Acetyl-CoA + CO2 + NADH + H+ (R00209, EC 1.2.1.104). Catalysed by pyruvate dehydrogenase E1 component: aceE (AQULUS_15080); dihydrolipoyl dehydrogenase: lpdA; pyruvate dehydrogenase E2 component (dihydrolipoyllysine-residue acetyltransferase): aceF (AQULUS_15070).
* 3-Methyl-2-oxobutanoic acid => 2-Methylpropanoyl-CoA. 3-Methyl-2-oxobutanoic acid + CoA + NAD+ <=> 2-Methylpropanoyl-CoA + CO2 + NADH + H+ (R01210, EC 1.2.1.25). Catalysed by 2-oxoisovalerate dehydrogenase E1 component subunit alpha: pdhA (AQULUS_20550); 2-oxoisovalerate dehydrogenase E1 component subunit beta: pdhB (AQULUS_20560); dihydrolipoyl dehydrogenase: lpdA; 2-oxoisovalerate dehydrogenase E2 component (dihydrolipoyl transacylase): pdhC (AQULUS_20570).
* (S)-3-Methyl-2-oxopentanoic acid => (S)-2-Methylbutanoyl-CoA. (S)-3-Methyl-2-oxopentanoic acid + CoA + NAD+ <=> (S)-2-Methylbutanoyl-CoA + CO2 + NADH + H+ (R03171, EC 1.2.1.25). Catalysed by 2-oxoisovalerate dehydrogenase E1 component subunit alpha: pdhA; 2-oxoisovalerate dehydrogenase E1 component subunit beta: pdhB; dihydrolipoyl dehydrogenase: lpdA; 2-oxoisovalerate dehydrogenase E2 component (dihydrolipoyl transacylase): pdhC.
* Oxaloacetate <=> L-Aspartate. L-Aspartate + 2-Oxoglutarate <=> Oxaloacetate + L-Glutamate (R00355, EC 2.6.1.1). Catalysed by aspartate aminotransferase: AQULUS_09940.
* 4-Methyl-2-oxopentanoate => 3-Methylbutanoyl-CoA. 4-Methyl-2-oxopentanoate + CoA + NAD+ <=> 3-Methylbutanoyl-CoA + CO2 + NADH + H+ (R01651, EC 1.2.1.25). Catalysed by 2-oxoisovalerate dehydrogenase E1 component subunit alpha: pdhA; 2-oxoisovalerate dehydrogenase E1 component subunit beta: pdhB; dihydrolipoyl dehydrogenase: lpdA; 2-oxoisovalerate dehydrogenase E2 component (dihydrolipoyl transacylase): pdhC.

Modules complete in this genome:
* Citrate cycle, first carbon oxidation, oxaloacetate => 2-oxoglutarate (M00010)
* Citrate cycle, second carbon oxidation, 2-oxoglutarate => oxaloacetate (M00011)
* Pyruvate oxidation, pyruvate => acetyl-CoA (M00307)
